De Novo Triacylglycerol Biosynthesis TG(16:0/16:0/22:5(4Z,7Z,10Z,13Z,16Z)) (SMP0017668, PW018543)

Organism: Homo sapiens
Category: Metabolic

Summary
A triglyceride (TG, triacylglycerol, TAG, or triacylglyceride) is an ester derived from glycerol and three fatty acids. Triglycerides are the main constituents of body fat in humans and other animals, as well as vegetable fat. They are also present in the blood to enable the bidirectional transference of adipose fat and blood glucose from the liver, and are a major component of human skin oils. (Wikipedia) De novo biosynthesis of triglycerides is also known as the phosphatidic acid pathway, and it is mainly associated with the liver and adipose tissue. All membrane-localized enzymes are coloured dark green in the image. First, dihydroxyacetone phosphate (or glycerone phosphate) from glycolysis is used by the cytosolic enzyme glycerol-3-phosphate dehydrogenase [NAD(+)] to synthesize sn-glycerol 3-phosphate. Second, the mitochondrial outer membrane enzyme glycerol-3-phosphate acyltransferase esterifies an acyl-group to the sn-1 position of sn-glycerol 3-phosphate to form 1-acyl-sn-glycerol 3-phosphate (lysophosphatidic acid or LPA). The next three steps are localized to the endoplasmic reticulum membrane. The enzyme 1-acyl-sn-glycerol-3-phosphate acyltransferase converts LPA into phosphatidic acid (1,2-diacyl-sn-glycerol 3-phosphate) by esterifying an acyl-group to the sn-2 position of the glycerol backbone. Next, magnesium-dependent phosphatidate phosphatase catalyzes the conversion of phosphatidic acid into diacylglycerol. Last, the enzyme diacylglycerol O-acyltransferase synthesizes triacylglycerol from diacylglycerol and a fatty acyl-CoA.

Reactions and transport
1. NADH + Dihydroxyacetone phosphate + Hydrogen Ion => NAD + Glycerol 3-phosphate; enzyme: Glycerol-3-phosphate dehydrogenase [NAD(+)], cytoplasmic (GPD1)
2. Palmityl-CoA + Glycerol 3-phosphate => Coenzyme A + LPA(16:0/0:0); enzyme: Glycerol-3-phosphate acyltransferase 1, mitochondrial (GPAM)
3. Palmityl-CoA + LPA(16:0/0:0) => Coenzyme A + PA(16:0/16:0); enzyme: 1-acyl-sn-glycerol-3-phosphate acyltransferase alpha (AGPAT1)
4. Water + PA(16:0/16:0) => DG(16:0/16:0/0:0) + Phosphate; enzyme: Phosphatidate phosphatase LPIN1 (LPIN1)
5. Osbondoyl-CoA + DG(16:0/16:0/0:0) => Coenzyme A + TG(16:0/16:0/22:5(4Z,7Z,10Z,13Z,16Z)); enzyme: Diacylglycerol O-acyltransferase 1 (DGAT1)

Linked pathways
Glycolysis via Dihydroxyacetone phosphate

Proteins
Glycerol-3-phosphate acyltransferase 1, mitochondrial (GPAM, Q9HCL2); Glycerol-3-phosphate dehydrogenase [NAD(+)], cytoplasmic (GPD1, P21695); 1-acyl-sn-glycerol-3-phosphate acyltransferase alpha (AGPAT1, Q99943); Diacylglycerol O-acyltransferase 1 (DGAT1, O75907); Phosphatidate phosphatase LPIN1 (LPIN1, Q14693)

Metabolites
Coenzyme A; DG(16:0/16:0/0:0); Dihydroxyacetone phosphate; Glycerol 3-phosphate; Hydrogen Ion; LPA(16:0/0:0); NAD; NADH; Osbondoyl-CoA; PA(16:0/16:0); Palmityl-CoA; Phosphate; TG(16:0/16:0/22:5(4Z,7Z,10Z,13Z,16Z)); Water

References
PMID 18238778, PMID 21873652, PMID 16214399, PMID 8944226, PMID 24549054, PMID 7772607, PMID 14702039, PMID 17974005